Cyanoamino acid metabolism in Weeksella virosa (strain ATCC 43766 / DSM 16922 / JCM 21250 / NBRC 16016 / NCTC 11634 / CL345/78)
Subsystem of Path2Models BMID000000140439, a genome-scale metabolic model of Weeksella virosa (strain ATCC 43766 / DSM 16922 / JCM 21250 / NBRC 16016 / NCTC 11634 / CL345/78). It holds 3 reactions and 5 genes.
The model assigns no subsystems; reactions are grouped by the KEGG pathway of their KEGG reaction, so a group may be only a fragment of its pathway. Arrows are two-way because the pipeline did not curate directions.

1. 5,10-Methylenetetrahydrofolate:glycine hydroxymethyltransferase (MNXR2619_i), EC 2.1.2.1
   (6R)-5,10-methylenetetrahydrofolate + H2O + glycine <=> L-serine + (6S)-5,6,7,8-tetrahydrofolate  (intracellular)
   Genes: Weevi_1303 or Weevi_0527 or MetaCyc_GHXX_1350_MONOMER

2. L-Asparagine amidohydrolase (MNXR842_i), EC 3.5.1.1, 3.5.1.38, 3.5.5.4
   NH4(+) + L-aspartate(1-) <=> L-asparagine zwitterion + H2O  (intracellular)
   Genes: Weevi_0293 or MetaCyc_GHXX_296_MONOMER

3. L-aspartate:ammonia ligase (AMP-forming) (MNXR844_i), EC 6.3.1.1, 6.3.5.4
   H(+) + diphosphate(3-) + AMP + L-asparagine zwitterion <=> NH4(+) + ATP + L-aspartate(1-)  (intracellular)
   Genes: Weevi_0293

Genes: Weevi_0293, MetaCyc_GHXX_296_MONOMER, Weevi_1303, Weevi_0527, MetaCyc_GHXX_1350_MONOMER